YL44 (AGStecher/OMM12-Resource): pyruvate fermentation to propanoate I
Organism: Akkermansia muciniphila
12 reactions and 9 genes.

reaction | equation | compartment | EC | gene rule | PMID
rxn00248_c0: (S)-malate:NAD+ oxidoreductase | NAD + L-Malate <-> H+ + NADH + Oxaloacetate | cytosol | 1.1.1.37 | QQR33525_1 | -
rxn00678_c0: (S)-2-Methyl-3-oxopropanoyl-CoA:pyruvate carboxyltransferase | Pyruvate + D-methylmalonyl-CoA <-> Oxaloacetate + Propionyl-CoA | cytosol | 2.1.3.1 | QQR34102_1 | -
rxn09174_c0: Propanoyl-CoA: succinate CoA-transferase | Succinate + Propionyl-CoA <-> Succinyl-CoA + Propionate | cytosol | 2.8.3.27 | QQR32358_1 | -
rxn00602_c0: (R)-Methylmalonyl-CoA CoA-carbonylmutase | L-methylmalonyl-CoA <-> Succinyl-CoA | cytosol | 5.4.99.2 | QQR34059_1 and QQR34060_1 | -
rxn00799_c0: (S)-malate hydro-lyase (fumarate-forming) | L-Malate <-> H2O + Fumarate | cytosol | 4.2.1.2 | QQR34226_1 | -
rxn08527_c0: fumarate reductase | Fumarate + Menaquinol 8 -> Succinate + Menaquinone 8 | cytosol | 1.3.5.1 | QQR33131_1 and (QQR33218_1 or QQR34392_1) | -
rxn09272_c0: fumarate reductase complex (i.e. FRD, involved in anaerobic respiration, repressed in aerobic respiration) | Succinate + Ubiquinone-8 -> Fumarate + Ubiquinol-8 | cytosol | 1.3.5.1 | QQR33218_1 or QQR34392_1 | -
rxn08528_c0: fumarate reductase | Fumarate + 2-Demethylmenaquinol 8 -> Succinate + 2-Demethylmenaquinone 8 | cytosol | 1.3.5.1 | QQR33131_1 and (QQR33218_1 or QQR34392_1) | -
rxn09417_c0: Succinic dehydrogenase | Succinate + Ubiquinone-6 -> Fumarate + Ubiquinol-6 | cytosol | 1.3.5.1 | QQR33218_1 or QQR34392_1 | -
rxn13706_c0: succinate dehydrogenase (menaquinol 7:0 proton) | Fumarate [cytosol] + mql7 [extracellular space] <-> Succinate [cytosol] + Menaquinone 7 [extracellular space] | several | 1.3.5.1 | QQR33131_1 and (QQR33218_1 or QQR34392_1) | -
rxn13707_c0: succinate dehydrogenase (methylmenaquinol 7: 0proton) | Fumarate [cytosol] + methymenaquinol 7 [extracellular space] -> Succinate [cytosol] + methylmenaquinone 7 [extracellular space] | several | 1.3.5.1 | QQR33131_1 and (QQR33218_1 or QQR34392_1) | -
rxn01996_c0: Methylmalonyl-CoA epimerase | L-methylmalonyl-CoA <-> D-methylmalonyl-CoA | cytosol | 5.1.99.1 | - | -